Cardiolipin Biosynthesis CL(i-13:0/15:0/i-18:0/i-18:0) (SMP0232898)

Organism: Homo sapiens
Category: Metabolite Pathway / Metabolic

Description:
Cardiolipin (CL) is an important component of the inner mitochondrial membrane where it constitutes about 20% of the total lipid composition. It is essential for the optimal function of numerous enzymes that are involved in mitochondrial energy metabolism (Wikipedia). Cardiolipin biosynthesis occurs mainly in the mitochondria, but there also exists an alternative synthesis route for CDP-diacylglycerol that takes place in the endoplasmic reticulum. This second route may supplement this pathway. All membrane-localized enzymes are coloured dark green in the image. First, dihydroxyacetone phosphate (or glycerone phosphate) from glycolysis is used by the cytosolic enzyme glycerol-3-phosphate dehydrogenase [NAD(+)] to synthesize sn-glycerol 3-phosphate. Second, the mitochondrial outer membrane enzyme glycerol-3-phosphate acyltransferase esterifies an acyl-group to the sn-1 position of sn-glycerol 3-phosphate to form 1-acyl-sn-glycerol 3-phosphate (lysophosphatidic acid or LPA). Third, the enzyme 1-acyl-sn-glycerol-3-phosphate acyltransferase converts LPA into phosphatidic acid (PA or 1,2-diacyl-sn-glycerol 3-phosphate) by esterifying an acyl-group to the sn-2 position of the glycerol backbone. PA is then transferred to the inner mitochondrial membrane to continue cardiolipin synthesis. Fourth, magnesium-dependent phosphatidate cytidylyltransferase catalyzes the conversion of PA into CDP-diacylglycerol. Fifth, CDP-diacylglycerol--glycerol-3-phosphate 3-phosphatidyltransferase synthesizes phosphatidylglycerophosphate (PGP). Sixth, phosphatidylglycerophosphatase and protein-tyrosine phosphatase dephosphorylates PGP to form phosphatidylglycerol (PG). Last, cardiolipin synthase catalyzes the synthesis of cardiolipin by transferring a phosphatidyl group from a second CDP-diacylglycerol to PG. It requires a divalent metal cation cofactor.

Reactions among these elements:
1. Dihydroxyacetone phosphate + NADH => Glycerol 3-phosphate + NAD; catalysed by Glycerol-3-phosphate dehydrogenase [NAD(+)], cytoplasmic (GPD1)
2. Isotridecanoyl-CoA + Glycerol 3-phosphate => Coenzyme A + LysoPA(i-13:0/0:0); catalysed by Glycerol-3-phosphate acyltransferase (GPAM)

Proteins:
Glycerol-3-phosphate dehydrogenase [NAD(+)], cytoplasmic (GPD1, P21695); 1-Acyl-sn-glycerol-3-phosphate acyltransferase epsilon (AGPAT5, Q9NUQ2); Phosphatidate cytidylyltransferase 2 (CDS2, O95674); CDP-diacylglycerol--glycerol-3-phosphate 3-phosphatidyltransferase, mitochondrial (PGS1, Q32NB8); Phosphatidylglycerophosphatase and protein-tyrosine phosphatase 1 (PTPMT1, Q8WUK0); Cardiolipin synthase (CRLS1, Q9UJA2); Glycerol-3-phosphate acyltransferase

Genes in the diagram:
GPAM

Metabolites:
CDP-DG(i-18:0/i-18:0); Coenzyme A; Cytidine monophosphate; Cytidine triphosphate; Dihydroxyacetone phosphate; Glycerol 3-phosphate; Hydrogen Ion; Isotridecanoyl-CoA; LysoPA(i-13:0/0:0); NAD; NADH; Pentadecanoyl-CoA; PG(16:0/16:0); Phosphate; Pyrophosphate; Water

References:
PMID 16678169, PMID 21173190, PMID 22409430, PMID 18238778, PMID 24549054, PMID 7772607, PMID 14702039, PMID 17974005